Cardiolipin Biosynthesis CL(i-13:0/a-21:0/i-21:0/i-15:0) (SMP0056513, PW057431)

Organism: Homo sapiens
Category: Disease

Description:
Cardiolipin (CL) is an important component of the inner mitochondrial membrane where it constitutes about 20% of the total lipid composition. It is essential for the optimal function of numerous enzymes that are involved in mitochondrial energy metabolism. (Wikipedia) Cardiolipin biosynthesis occurs mainly in the mitochondria, but there also exists an alternative synthesis route for CDP-diacylglycerol that takes place in the endoplasmic reticulum. This second route may supplement this pathway. All membrane-localized enzymes are coloured dark green in the image. First, dihydroxyacetone phosphate (or glycerone phosphate) from glycolysis is used by the cytosolic enzyme glycerol-3-phosphate dehydrogenase [NAD(+)] to synthesize sn-glycerol 3-phosphate. Second, the mitochondrial outer membrane enzyme glycerol-3-phosphate acyltransferase esterifies an acyl-group to the sn-1 position of sn-glycerol 3-phosphate to form 1-acyl-sn-glycerol 3-phosphate (lysophosphatidic acid or LPA). Third, the enzyme 1-acyl-sn-glycerol-3-phosphate acyltransferase converts LPA into phosphatidic acid (PA or 1,2-diacyl-sn-glycerol 3-phosphate) by esterifying an acyl-group to the sn-2 position of the glycerol backbone. PA is then transferred to the inner mitochondrial membrane to continue cardiolipin synthesis. Fourth, magnesium-dependent phosphatidate cytidylyltransferase catalyzes the conversion of PA into CDP-diacylglycerol. Fifth, CDP-diacylglycerol--glycerol-3-phosphate 3-phosphatidyltransferase synthesizes phosphatidylglycerophosphate (PGP). Sixth, phosphatidylglycerophosphatase and protein-tyrosine phosphatase dephosphorylates PGP to form phosphatidylglycerol (PG). Last, cardiolipin synthase catalyzes the synthesis of cardiolipin by transferring a phosphatidyl group from a second CDP-diacylglycerol to PG. It requires a divalent metal cation cofactor. Newly synthesized cardiolipins undergo remodeling, a process carried out by the enzyme tafazzin. A mutated tafazzin gene disrupts this post-synthetic remodeling and causes Barth syndrome (BTHS), an X-linked human disease (PMID: 16973164). BTHS patients seem to lack acyl specificity and consequently, many potential cardiolipin species can exist (PMID: 16226238).

Proteins:
Phosphatidate cytidylyltransferase 2 (CDS2, O95674); Cardiolipin synthase (CRLS1, Q9UJA2); CDP-diacylglycerol--glycerol-3-phosphate 3-phosphatidyltransferase, mitochondrial (PGS1, Q32NB8); Glycerol-3-phosphate acyltransferase 1, mitochondrial (GPAM, Q9HCL2); Glycerol-3-phosphate dehydrogenase [NAD(+)], cytoplasmic (GPD1, P21695); Phosphatidylglycerophosphatase and protein-tyrosine phosphatase 1 (PTPMT1, Q8WUK0); 1-acyl-sn-glycerol-3-phosphate acyltransferase epsilon (AGPAT5, Q9NUQ2)

Metabolites:
Anteisoheneicosanoyl-CoA; CDP-DG(i-13:0/a-21:0); CDP-DG(i-21:0/i-15:0); CL(i-13:0/a-21:0/i-21:0/i-15:0); Coenzyme A; Cytidine monophosphate; Cytidine triphosphate; Dihydroxyacetone phosphate; Glycerol 3-phosphate; Hydrogen Ion; Isotridecanoyl-CoA; LPA(i-13:0/0:0); NAD; NADH; PA(i-13:0/a-21:0); PG(i-13:0/a-21:0); PGP(i-13:0/a-21:0); Phosphate; Pyrophosphate; Water

Reactions:
1. NADH + Dihydroxyacetone phosphate + Hydrogen Ion => NAD + Glycerol 3-phosphate; catalysed by Glycerol-3-phosphate dehydrogenase [NAD(+)], cytoplasmic (GPD1)
2. Isotridecanoyl-CoA + Glycerol 3-phosphate => Coenzyme A + LPA(i-13:0/0:0); catalysed by Glycerol-3-phosphate acyltransferase 1, mitochondrial (GPAM)
3. LPA(i-13:0/0:0) + Anteisoheneicosanoyl-CoA => Coenzyme A + PA(i-13:0/a-21:0); catalysed by 1-acyl-sn-glycerol-3-phosphate acyltransferase epsilon (AGPAT5)
4. Cytidine triphosphate + PA(i-13:0/a-21:0) => Pyrophosphate + CDP-DG(i-13:0/a-21:0); catalysed by Phosphatidate cytidylyltransferase 2 (CDS2); EC 2.7.7.41
5. CDP-DG(i-13:0/a-21:0) + Glycerol 3-phosphate => Cytidine monophosphate + PGP(i-13:0/a-21:0); catalysed by CDP-diacylglycerol--glycerol-3-phosphate 3-phosphatidyltransferase, mitochondrial (PGS1); EC 2.7.8.5
6. PGP(i-13:0/a-21:0) + Water => PG(i-13:0/a-21:0) + Phosphate; catalysed by Phosphatidylglycerophosphatase and protein-tyrosine phosphatase 1 (PTPMT1)
7. CDP-DG(i-21:0/i-15:0) + PG(i-13:0/a-21:0) => Cytidine monophosphate + CL(i-13:0/a-21:0/i-21:0/i-15:0); catalysed by Cardiolipin synthase (CRLS1)

Linked pathways:
Glycolysis via Dihydroxyacetone phosphate

References:
PMID 16678169, PMID 21173190, PMID 22409430, PMID 18238778, PMID 16460752, PMID 24549054, PMID 7772607, PMID 14702039, PMID 17974005